P2_A1 (Mvgnu/glyclact): Murein Recycling
Organism: an organism or community that the file does not name
38 reactions and 48 genes.
The model file names no subsystems; reactions are grouped by the subsystem or pathway that their identifiers have in BiGG, VMH, KEGG or MetaCyc, so a group may be only a fragment of its pathway.

reaction | equation | compartment | EC | gene rule | PMID
ALAALAD: D-alanine-D-alanine dipeptidase | D-Alanyl-D-alanine + H2O => 2 D-Alanine | cytosol | 3.4.13.22 | JBDKMCIM_01861 | -
MDDEP2pp: Murein D,D-endopeptidase (murein3px4p) (periplasm) | H2O + Two disacharide linked murein units, tripeptide crosslinked tetrapeptide (A2pm->D-ala) (middle of chain) => Two linked disacharide tetrapeptide and tripeptide murein units (uncrosslinked, middle of chain) | periplasm | - | JBDKMCIM_00306 or JBDKMCIM_00342 or JBDKMCIM_00627 or JBDKMCIM_02927 or JBDKMCIM_03843 or JBDKMCIM_04029 or JBDKMCIM_04302 | -
MLTGY2pp: Murein lytic transglycosylase (murein4p3p) (periplasm) | Two linked disacharide tetrapeptide and tripeptide murein units (uncrosslinked, middle of chain) => N-Acetyl-D-glucosamine(anhydrous)N-Acetylmuramyl-tripeptide + N-Acetyl-D-glucosamine(anhydrous)N-Acetylmuramyl-tetrapeptide | periplasm | - | JBDKMCIM_00693 or JBDKMCIM_00950 or JBDKMCIM_01044 or JBDKMCIM_02080 or JBDKMCIM_02380 or JBDKMCIM_02854 or JBDKMCIM_03106 or JBDKMCIM_04404 or JBDKMCIM_04526 | -
AGM3PApp: N-Acetyl-D-glucosamine(anhydrous)N-Acetylmuramyl-tripeptide amidase (periplasm) | N-Acetyl-D-glucosamine(anhydrous)N-Acetylmuramyl-tripeptide + H2O => L-alanine-D-glutamate-meso-2,6-diaminoheptanedioate + N-Acetyl-D-glucosamine(anhydrous)N-Acetylmuramic acid | periplasm | - | JBDKMCIM_01050 or JBDKMCIM_01976 or JBDKMCIM_02709 or JBDKMCIM_03123 | -
3PEPTabcpp: Tripeptide (LalaDgluMdap) transport via ABC system (periplasm) | L-alanine-D-glutamate-meso-2,6-diaminoheptanedioate [periplasm] + ATP [cytosol] + H2O [cytosol] => L-alanine-D-glutamate-meso-2,6-diaminoheptanedioate [cytosol] + ADP [cytosol] + H+ [cytosol] + Phosphate [cytosol] | several | - | JBDKMCIM_04824 or (JBDKMCIM_00344 and JBDKMCIM_00345 and JBDKMCIM_00346 and JBDKMCIM_00347) or (JBDKMCIM_01631 and JBDKMCIM_01757 and JBDKMCIM_01758 and JBDKMCIM_01759 and JBDKMCIM_01760) or (JBDKMCIM_01757 and JBDKMCIM_01758 and JBDKMCIM_01759 and JBDKMCIM_01760 and JBDKMCIM_01761) | -
LADGMDH: L-alanyl-gamma-D-glutamyl-meso-diaminopimelate hydrolase | L-alanine-D-glutamate-meso-2,6-diaminoheptanedioate + H2O => Meso-2,6-Diaminoheptanedioate + L-alanine-D-glutamate | cytosol | - | JBDKMCIM_01632 | -
ALAGLUE: L-alanyl-gamma-glutamate epimerase | L-alanine-D-glutamate <=> L-alanine-L-glutamate | cytosol | 5.1.1.20 | JBDKMCIM_01633 | -
LALGP: L-alanyl-gamma-L-glutamate peptidase | L-alanine-L-glutamate + H2O => L-Alanine + L-Glutamate | cytosol | 3.4.13.18 | JBDKMCIM_00667 or JBDKMCIM_02003 | -
UM3PL: UDP-N-acetylmuramate:L-alanyl-gamma-D-glutamyl-meso-diaminopimelate ligase | L-alanine-D-glutamate-meso-2,6-diaminoheptanedioate + ATP + UDP-N-acetylmuramate => ADP + H+ + Phosphate + UDP-N-acetylmuramoyl-L-alanyl-D-gamma-glutamyl-meso-2,6-diaminopimelate | cytosol | - | JBDKMCIM_02776 | -
AGMt2pp: GlcNAc-anhMurNAc transport in via proton symport (periplasm) | N-Acetyl-D-glucosamine(anhydrous)N-Acetylmuramic acid [periplasm] + H+ [periplasm] => N-Acetyl-D-glucosamine(anhydrous)N-Acetylmuramic acid [cytosol] + H+ [cytosol] | several | - | JBDKMCIM_00565 | -
AGMH: N-Acetyl-D-glucosamine(anhydrous)N-Acetylmuramyl beta -1,4-N-acetylglucosaminidase | N-Acetyl-D-glucosamine(anhydrous)N-Acetylmuramic acid + H2O => N-Acetyl-D-glucosamine + 1,6-anhydrous-N-Acetylmuramate | cytosol | - | JBDKMCIM_02370 | -
ACGAMK: N-acetylglucosamine kinase | N-Acetyl-D-glucosamine + ATP => N-Acetyl-D-glucosamine 6-phosphate + ADP + H+ | cytosol | 2.7.1.59 | JBDKMCIM_02358 | -
ANHMK: 1,6-anhydrous-N-Acetylmuramate kinase | 1,6-anhydrous-N-Acetylmuramate + ATP + H2O => N-acetylmuramate 6-phosphate + ADP + H+ | cytosol | - | JBDKMCIM_03859 | -
AGM3Pt2pp: GlcNAc-anhMurNAc tripeptide transport in via proton symport (periplasm) | N-Acetyl-D-glucosamine(anhydrous)N-Acetylmuramyl-tripeptide [periplasm] + H+ [periplasm] => N-Acetyl-D-glucosamine(anhydrous)N-Acetylmuramyl-tripeptide [cytosol] + H+ [cytosol] | several | - | JBDKMCIM_00565 | -
AGM3PA: N-Acetyl-D-glucosamine(anhydrous)N-Acetylmuramyl-tripeptide amidase | N-Acetyl-D-glucosamine(anhydrous)N-Acetylmuramyl-tripeptide + H2O => L-alanine-D-glutamate-meso-2,6-diaminoheptanedioate + N-Acetyl-D-glucosamine(anhydrous)N-Acetylmuramic acid | cytosol | - | JBDKMCIM_02618 | -
AGM3PH: N-Acetyl-D-glucosamine(anhydrous)N-Acetylmuramyl-tripeptide beta -1,4-N-acetylglucosaminidase | N-Acetyl-D-glucosamine(anhydrous)N-Acetylmuramyl-tripeptide + H2O => N-Acetyl-D-glucosamine + 1,6-anhydrous-N-Acetylmuramyl-tripeptide | cytosol | - | JBDKMCIM_02370 | -
AM3PA: Anhydrous-N-Acetylmuramyl-tripeptide amidase | 1,6-anhydrous-N-Acetylmuramyl-tripeptide + H2O => L-alanine-D-glutamate-meso-2,6-diaminoheptanedioate + 1,6-anhydrous-N-Acetylmuramate | cytosol | - | JBDKMCIM_02618 | -
AGM4PApp: N-Acetyl-D-glucosamine(anhydrous)N-Acetylmuramyl-tetrapeptide amidase (periplasm) | N-Acetyl-D-glucosamine(anhydrous)N-Acetylmuramyl-tetrapeptide + H2O => L-alanine-D-glutamate-meso-2,6-diaminoheptanedioate-D-alanine + N-Acetyl-D-glucosamine(anhydrous)N-Acetylmuramic acid | periplasm | - | JBDKMCIM_01050 or JBDKMCIM_01976 or JBDKMCIM_02709 or JBDKMCIM_03123 | -
4PCPpp: Tetrapeptide L,D-carboxypeptidase (periplasm) | L-alanine-D-glutamate-meso-2,6-diaminoheptanedioate-D-alanine + H2O => L-alanine-D-glutamate-meso-2,6-diaminoheptanedioate + D-Alanine | periplasm | - | JBDKMCIM_00342 | -
4PEPTabcpp: Tetrapeptide (LalaDgluMdapDala) transport via ABC system (periplasm) | L-alanine-D-glutamate-meso-2,6-diaminoheptanedioate-D-alanine [periplasm] + ATP [cytosol] + H2O [cytosol] => L-alanine-D-glutamate-meso-2,6-diaminoheptanedioate-D-alanine [cytosol] + ADP [cytosol] + H+ [cytosol] + Phosphate [cytosol] | several | - | JBDKMCIM_04824 or (JBDKMCIM_00344 and JBDKMCIM_00345 and JBDKMCIM_00346 and JBDKMCIM_00347) or (JBDKMCIM_01757 and JBDKMCIM_01758 and JBDKMCIM_01759 and JBDKMCIM_01760) or (JBDKMCIM_01757 and JBDKMCIM_01758 and JBDKMCIM_01759 and JBDKMCIM_01760 and JBDKMCIM_01761) | -
4PCP: Tetrapeptide L,D-carboxypeptidase | L-alanine-D-glutamate-meso-2,6-diaminoheptanedioate-D-alanine + H2O => L-alanine-D-glutamate-meso-2,6-diaminoheptanedioate + D-Alanine | cytosol | - | JBDKMCIM_02855 | -
UM4PL: UDP-N-acetylmuramate:L-alanyl-gamma-D-glutamyl-meso-diaminopimelate-D-alanine ligase | L-alanine-D-glutamate-meso-2,6-diaminoheptanedioate-D-alanine + ATP + UDP-N-acetylmuramate => ADP + H+ + Phosphate + UDP-N-acetylmuramoyl-L-alanyl-D-gamma-glutamyl-meso-2,6-diaminopimelate-D-alanine | cytosol | - | JBDKMCIM_02776 | -
UM4PCP: UDP-N-acetylmuramoyl-L-alanyl-D-gamma-glutamyl-meso-2,6-diaminopimelate-D-alanine L,D-carboxypeptidase | H2O + UDP-N-acetylmuramoyl-L-alanyl-D-gamma-glutamyl-meso-2,6-diaminopimelate-D-alanine => D-Alanine + UDP-N-acetylmuramoyl-L-alanyl-D-gamma-glutamyl-meso-2,6-diaminopimelate | cytosol | - | JBDKMCIM_02855 | -
AGM4PCPpp: N-Acetyl-D-glucosamine(anhydrous)N-Acetylmuramyl-tetrapeptide L,D-carboxypeptidase (periplasmic) | N-Acetyl-D-glucosamine(anhydrous)N-Acetylmuramyl-tetrapeptide + H2O => D-Alanine + N-Acetyl-D-glucosamine(anhydrous)N-Acetylmuramyl-tripeptide | periplasm | - | JBDKMCIM_00342 | -
AGM4Pt2pp: GlcNAc-anhMurNAc tetrapeptide transport in via proton symport (periplasm) | N-Acetyl-D-glucosamine(anhydrous)N-Acetylmuramyl-tetrapeptide [periplasm] + H+ [periplasm] => N-Acetyl-D-glucosamine(anhydrous)N-Acetylmuramyl-tetrapeptide [cytosol] + H+ [cytosol] | several | - | JBDKMCIM_00565 | -
AGM4PA: N-Acetyl-D-glucosamine(anhydrous)N-Acetylmuramyl-tetrapeptide amidase | N-Acetyl-D-glucosamine(anhydrous)N-Acetylmuramyl-tetrapeptide + H2O => L-alanine-D-glutamate-meso-2,6-diaminoheptanedioate-D-alanine + N-Acetyl-D-glucosamine(anhydrous)N-Acetylmuramic acid | cytosol | - | JBDKMCIM_02618 | -
AGM4PCP: N-Acetyl-D-glucosamine(anhydrous)N-Acetylmuramyl-tetrapeptide L,D-carboxypeptidase | N-Acetyl-D-glucosamine(anhydrous)N-Acetylmuramyl-tetrapeptide + H2O => D-Alanine + N-Acetyl-D-glucosamine(anhydrous)N-Acetylmuramyl-tripeptide | cytosol | - | JBDKMCIM_02855 | -
AGM4PH: N-Acetyl-D-glucosamine(anhydrous)N-Acetylmuramyl-tetrapeptide beta -1,4-N-acetylglucosaminidase | N-Acetyl-D-glucosamine(anhydrous)N-Acetylmuramyl-tetrapeptide + H2O => N-Acetyl-D-glucosamine + 1,6-anhydrous-N-Acetylmuramyl-tetrapeptide | cytosol | - | JBDKMCIM_02370 | -
AM4PA: Anhydrous-N-Acetylmuramyl-tetrapeptide amidase | 1,6-anhydrous-N-Acetylmuramyl-tetrapeptide + H2O => L-alanine-D-glutamate-meso-2,6-diaminoheptanedioate-D-alanine + 1,6-anhydrous-N-Acetylmuramate | cytosol | - | JBDKMCIM_02618 | -
AM4PCP: Anhydrous-N-Acetylmuramyl-tetrapeptide L,D-carboxypeptidase | 1,6-anhydrous-N-Acetylmuramyl-tetrapeptide + H2O => D-Alanine + 1,6-anhydrous-N-Acetylmuramyl-tripeptide | cytosol | - | JBDKMCIM_02855 | -
MDDEP3pp: Murein D,D-endopeptidase (murein5px4p) (periplasm) | H2O + Two disacharide linked murein units, pentapeptide crosslinked tetrapeptide (A2pm->D-ala) (middle of chain) => Two linked disacharide pentapeptide and tetrapeptide murein units (uncrosslinked, middle of chain) | periplasm | - | JBDKMCIM_00306 or JBDKMCIM_00342 or JBDKMCIM_00627 or JBDKMCIM_02927 or JBDKMCIM_03843 or JBDKMCIM_04029 or JBDKMCIM_04302 | -
MDDEP4pp: Murein D,D-endopeptidase (murein4px4px4p) (periplasm) | H2O + Three disacharide linked murein units (tetrapeptide crosslinked tetrapeptide (A2pm->D-ala) & tetrapeptide corsslinked tetrapeptide (A2pm->D-ala)) (middle of chain) => Three disacharide linked murein units (tetrapeptide crosslinked tetrapeptide (A2pm->D-ala), one uncrosslinked tetrapaptide) (middle of chain) | periplasm | - | JBDKMCIM_00306 or JBDKMCIM_00342 or JBDKMCIM_00627 or JBDKMCIM_02927 or JBDKMCIM_03843 or JBDKMCIM_04029 or JBDKMCIM_04302 | -
MLTGY4pp: Murein lytic transglycosylase (murein4px4p4p) (periplasm) | Three disacharide linked murein units (tetrapeptide crosslinked tetrapeptide (A2pm->D-ala), one uncrosslinked tetrapaptide) (middle of chain) => N-Acetyl-D-glucosamine(anhydrous)N-Acetylmuramyl-tetrapeptide + Two disacharide linked murein units, tetrapeptide corsslinked tetrapeptide (A2pm->D-ala) (middle of chain) | periplasm | - | JBDKMCIM_00693 or JBDKMCIM_00950 or JBDKMCIM_01044 or JBDKMCIM_02080 or JBDKMCIM_02380 or JBDKMCIM_02854 or JBDKMCIM_03106 or JBDKMCIM_04404 or JBDKMCIM_04526 | -
MDDEP1pp: Murein D,D-endopeptidase (murein4px4p) (periplasm) | H2O + Two disacharide linked murein units, tetrapeptide corsslinked tetrapeptide (A2pm->D-ala) (middle of chain) => Two linked disacharide tetrapeptide murein units (uncrosslinked, middle of chain) | periplasm | - | JBDKMCIM_00306 or JBDKMCIM_00342 or JBDKMCIM_00627 or JBDKMCIM_02927 or JBDKMCIM_03843 or JBDKMCIM_04029 or JBDKMCIM_04302 | -
MLTGY1pp: Murein lytic transglycosylase (murein4p4p) (periplasm) | Two linked disacharide tetrapeptide murein units (uncrosslinked, middle of chain) => 2 N-Acetyl-D-glucosamine(anhydrous)N-Acetylmuramyl-tetrapeptide | periplasm | - | JBDKMCIM_00693 or JBDKMCIM_00950 or JBDKMCIM_01044 or JBDKMCIM_02080 or JBDKMCIM_02380 or JBDKMCIM_02854 or JBDKMCIM_03106 or JBDKMCIM_04404 or JBDKMCIM_04526 | -
MLDEP1pp: Murein L,D-endopeptidase (murein3px3p) (periplasm) | H2O + Two disacharide linked murein units, tripeptide crosslinked tripeptide (A2pm->A2pm) (middle of chain) => Two linked disacharide tripeptide murein units (uncrosslinked, middle of chain) | periplasm | - | JBDKMCIM_00781 or JBDKMCIM_00993 or JBDKMCIM_01118 or JBDKMCIM_01998 or JBDKMCIM_03322 or JBDKMCIM_04029 | -
MLTGY3pp: Murein lytic transglycosylase (murein3p3p) (periplasm) | Two linked disacharide tripeptide murein units (uncrosslinked, middle of chain) => 2 N-Acetyl-D-glucosamine(anhydrous)N-Acetylmuramyl-tripeptide | periplasm | - | JBDKMCIM_00693 or JBDKMCIM_00950 or JBDKMCIM_01044 or JBDKMCIM_02080 or JBDKMCIM_02380 or JBDKMCIM_02854 or JBDKMCIM_03106 or JBDKMCIM_04404 or JBDKMCIM_04526 | -
MLDEP2pp: Murein L,D-endopeptidase (murein5px3p) (periplasm) | H2O + Two disacharide linked murein units, pentapeptide corsslinked tripeptide (A2pm->A2pm) (middle of chain) => Two linked disacharide pentapeptide and tripeptide murein units (uncrosslinked, middle of chain) | periplasm | - | JBDKMCIM_00781 or JBDKMCIM_00993 or JBDKMCIM_01118 or JBDKMCIM_01998 or JBDKMCIM_03322 or JBDKMCIM_04029 | -

Genes: JBDKMCIM_04824, JBDKMCIM_00344, JBDKMCIM_00345, JBDKMCIM_00346, JBDKMCIM_00347, JBDKMCIM_01631, JBDKMCIM_01757, JBDKMCIM_01758, JBDKMCIM_01759, JBDKMCIM_01760, JBDKMCIM_01761, JBDKMCIM_02855, JBDKMCIM_00342, JBDKMCIM_02358, JBDKMCIM_02618, JBDKMCIM_01050, JBDKMCIM_01976, JBDKMCIM_02709, JBDKMCIM_03123, JBDKMCIM_02370, JBDKMCIM_00565, JBDKMCIM_01861, JBDKMCIM_01633, JBDKMCIM_03859, JBDKMCIM_01632, JBDKMCIM_00667, JBDKMCIM_02003, JBDKMCIM_00306, JBDKMCIM_00627, JBDKMCIM_02927, JBDKMCIM_03843, JBDKMCIM_04029, JBDKMCIM_04302, JBDKMCIM_00781, JBDKMCIM_00993, JBDKMCIM_01118, JBDKMCIM_01998, JBDKMCIM_03322, JBDKMCIM_00693, JBDKMCIM_00950, JBDKMCIM_01044, JBDKMCIM_02080, JBDKMCIM_02380, JBDKMCIM_02854, JBDKMCIM_03106, JBDKMCIM_04404, JBDKMCIM_04526, JBDKMCIM_02776